Pentose and glucuronate interconversions in an organism or community that the file does not name
Subsystem of S85_minglc_871_04-11-2021 (andreas-wagner-uzh/community-assembly-2022), a genome-scale metabolic model of an organism or community that the file does not name. It holds 5 reactions.
The model file names no subsystems; reactions are grouped by the subsystem or pathway that their identifiers have in BiGG, VMH, KEGG or MetaCyc, so a group may be only a fragment of its pathway.

reaction | equation | compartment | EC | gene rule | PMID
R01896: Xylitol:NAD+ 2-oxidoreductase (D-xylulose-forming) | NAD + Xylitol <=> NADH + H+ + xylu-D | cytosol | - | - | -
R01903: L-Arabitol:NAD+ 4-oxidoreductase (L-xylulose-forming) | NAD + L-Lyxitol <=> NADH + H+ + xylu-L | cytosol | - | - | -
R01782: 2-Dehydro-3-deoxy-D-pentanoate glycoaldehyde-lyase | 2-Dehydro-3-deoxy-L-pentonate <=> Pyruvate + gcald | cytosol | - | - | -
R07676: rxn07491 | NADP + galctn-L <=> NADPH + H+ + galur | cytosol | - | - | -
R01524: D-Ribitol-5-phosphate:NAD+ 2-oxidoreductase | NAD + Ribitol 5-phosphate <=> NADH + H+ + ru5p-D | cytosol | - | - | -